Reactions with no subsystem in Lactococcus lactis subsp. cremoris (strain SK11)
Subsystem of Path2Models BMID000000141638, a genome-scale metabolic model of Lactococcus lactis subsp. cremoris (strain SK11). It holds 12 reactions and 20 genes.

1. succinate:acceptor oxidoreductase (MNXR56677_i), EC 1.3.99.1
   AH2 + fumarate(2-) <-> succinate(2-) + an oxidized electron acceptor  (intracellular)
   Genes: LACR_1226
   KEGG R00412

2. O3-acetyl-L-serine:thiosulfate 2-amino-2-carboxyethyltransferase (reducing, L-cysteine-forming) (MNXR15807_i), EC 2.5.1.47, 2.5.1.49, 4.2.99.8
   H(+) + thioredoxin + trioxidosulfanidosulfate(1-) + O-acetyl-L-serine zwitterion <-> thioredoxin disulfide + acetate + L-cysteine zwitterion + HSO(3)(-)  (intracellular)
   Genes: LACR_0537 or LACR_0832 or LACR_0068
   KEGG R04859

3. Cystathionine L-homocysteine-lyase (deaminating) (MNXR14767_i), EC 4.4.1.8
   H2O + cystathionine <-> homocysteine zwitterion + NH4(+) + pyruvate  (intracellular)
   Genes: LACR_0831 or LACR_2187
   KEGG R01285

4. 2-Acetolactate pyruvate-lyase (carboxylating) (MNXR56370_i), EC 2.2.1.6
   pyruvate + 2-Hydroxyethyl-ThPP <-> H(+) + 2-acetyllactate + Thiamine diphosphate  (intracellular)
   Genes: LACR_1310 or LACR_1311 or LACR_1349
   KEGG R03050, R04672

5. pyruvate:NAD+ 2-oxidoreductase (CoA-acetylating) (MNXR4132_i), EC 1.2.1.-, 1.2.1.51, 1.2.4.1, 1.8.1.4, 2.3.1.12
   CoA + pyruvate + NAD(+) <-> NADH(2-) + CO(2) + acetyl-CoA(4-)  (intracellular)
   Genes: LACR_0048 or LACR_0049 or LACR_0050 or LACR_0051 or LACR_0691
   KEGG R00209

6. Acetyl-CoA:carbon-dioxide ligase (ADP-forming) (MNXR48676_i), EC 6.4.1.2
   acetyl-CoA(4-) + Carboxybiotin-carboxyl-carrier protein <-> malonyl-CoA(5-) + Holo-[carboxylase]  (intracellular)
   Genes: LACR_0826 or LACR_0828 or LACR_0829 or LACR_0830
   KEGG R04386

7. biotin-carboxyl-carrier-protein:carbon-dioxide ligase (ADP-forming) (MNXR48675_i), EC 6.3.4.14
   ATP + bicarbonate + Holo-[carboxylase] <-> Carboxybiotin-carboxyl-carrier protein + ADP + phosphate  (intracellular)
   Genes: LACR_0828 or LACR_0826 or LACR_0829 or LACR_0830
   KEGG R04385

8. 2-Oxoglutarate dehydrogenase complex (MNXR595_i), EC 1.2.1.52, 1.2.4.2, 1.8.1.4, 2.3.1.61
   CoA + 2-oxoglutarate + NAD(+) <-> NADH(2-) + CO(2) + succinyl-CoA(5-)  (intracellular)
   Genes: LACR_0048
   KEGG R08549

9. 2-oxoglutarate:[dihydrolipoyllysine-residue succinyltransferase]-lipoyllysine 2-oxidoreductase (decarboxylating, acceptor-succinylating) (MNXR48458_i), EC 1.2.4.2
   2 H(+) + 2-oxoglutarate + Enzyme N6-(lipoyl)lysine <-> CO(2) + [Dihydrolipoyllysine-residue succinyltransferase] S-succinyldihydrolipoyllysine  (intracellular)
   Genes: LACR_0048
   KEGG R01700

10. RXN-13158.c (MNXR5662_i), EC 1.1.1.85
   NAD(+) + (2R,3S)-3-isopropylmalate(2-) <-> NADH(2-) + CO(2) + 4-methyl-2-oxopentanoate  (intracellular)
   Genes: LACR_1320
   KEGG R10052

11. 3-isopropylmalate dehydratase (MNXR6217_i), EC 4.2.1.33
   (2S)-2-isopropylmalate(2-) <-> (2R,3S)-3-isopropylmalate(2-)  (intracellular)
   Genes: LACR_1317
   KEGG R10170

12. BIOMASS_REACTION
   glycine + L-tyrosine zwitterion + L-aspartate(1-) + L-lysinium(1+) + L-threonine zwitterion + L-isoleucine zwitterion + L-leucine zwitterion + L-valine zwitterion + L-argininium(1+) + L-asparagine zwitterion + glutamate(1-) + L-glutamine zwitterion + L-proline + L-histidine zwitterion + L-alanine zwitterion + L-serine + L-cysteine zwitterion + L-methionine zwitterion + L-phenylalanine + L-tryptophan zwitterion + AMP + GMP(3-) + CMP + UMP(2-) + dAMP + dGMP(2-) + dCMP(2-) + dTMP + glycogen + ATP -> ADP + phosphate + biomass  (biomass)